Transport reactions in Homo sapiens (part 5 of 19)
Subsystem of blankName (kaist-sbml/BtaSBML2964), a genome-scale metabolic model of Homo sapiens. It holds 4054 reactions and 575 genes.

699. MAR06312
   arginine [cytosol] + citrulline [mitochondria] + H+ [inner mitochondria] → arginine [mitochondria] + citrulline [cytosol] + H+ [mitochondria]
   Genes: SLC25A2
   Evidence: PMID 14598172

700. MAR06311
   arginine [mitochondria] + citrulline [cytosol] + H+ [cytosol] → arginine [cytosol] + citrulline [mitochondria] + H+ [mitochondria]
   Genes: SLC25A2
   Evidence: PMID 14598172

701. MAR06323
   arginine [cytosol] + H+ [inner mitochondria] → arginine [mitochondria] + H+ [mitochondria]
   Genes: SLC25A15 or SLC25A2
   Evidence: PMID 14598172, 18406340

702. MAR06324
   arginine [mitochondria] + H+ [cytosol] → arginine [cytosol] + H+ [mitochondria]
   Genes: SLC25A15 or SLC25A2
   Evidence: PMID 14598172, 8132483

703. Arginine Mitochondrial Transport via Ornithine Carrier (MAR00079), EC 4.3.2.1
   arginine [cytosol] + H+ [mitochondria] ⇌ arginine [mitochondria] + H+ [cytosol]
   Genes: SLC25A15 or SLC25A2
   Evidence: PMID 14598172

704. Transport of Glutamine by Y+Lat1 Or Y+Lat2 with Symporter of H (MAR06897)
   arginine [cytosol] + glutamine [extracellular] + H+ [extracellular] → arginine [extracellular] + glutamine [cytosol] + H+ [cytosol]
   Genes: SLC7A6 and SLC3A2
   Evidence: PMID 11546643, 18195088

705. MAR09592
   arginine [extracellular] + chloride [extracellular] + 2 Na+ [extracellular] → arginine [cytosol] + chloride [cytosol] + 2 Na+ [cytosol]
   Genes: SLC6A9 or SLC6A14

706. Transport of L-Histidine by Y+Lat1 Or Y+Lat2 Transporters (MAR07102)
   arginine [cytosol] + histidine [extracellular] + Na+ [extracellular] → arginine [extracellular] + histidine [cytosol] + Na+ [cytosol]
   Genes: SLC7A6 and SLC3A2
   Evidence: PMID 11546643, 18195088

707. Transport by Y+Lat-2 into Extracellular Space (MAR11810)
   arginine [extracellular] + N1-acetylspermidine [cytosol] → arginine [cytosol] + N1-acetylspermidine [extracellular]
   Genes: SLC7A6 and SLC3A2
   Evidence: PMID 18660501

708. Transport of Histidine by Y+Lat1 Or Y+Lat2 with Symporter of H (MAR07105)
   arginine [cytosol] + H+ [extracellular] + histidine [extracellular] → arginine [extracellular] + H+ [cytosol] + histidine [cytosol]
   Genes: SLC7A6 and SLC3A2
   Evidence: PMID 11546643, 18195088

709. MAR05070
   histidine [cytosol] ⇌ histidine [extracellular]
   Genes: SLC7A2 or SLC7A5 or SLC36A1 or SLC7A1 or SLC43A1 or SLC7A3 or SLC43A2
   Evidence: PMID 14770310, 11004451, 15465786, 16082501, 17466261, 7718542, 10049700, 10072483, 10391915, 10574970, 11311135, 11389679, 11557028, 11564694, 11742812, 11827462, 12117417, 12824232, 14574404, 7690540, 9751058, 9759917, 12883891, 16288981, 1904693, 4424190, 6432599, 9868191

710. MAR05333
   histidine [extracellular] + Na+ [extracellular] → histidine [cytosol] + Na+ [cytosol]
   Genes: SLC38A2 or SLC38A4 or SLC6A14
   Evidence: PMID 10823827, 12845534

711. MAR05580
   histidine [cytosol] + lysine [extracellular] ⇌ histidine [extracellular] + lysine [cytosol]
   Genes: SLC7A6 or SLC7A5
   Evidence: PMID 14770309, 14770310

712. MAR05335
   H+ [cytosol] + histidine [extracellular] + 2 Na+ [extracellular] → H+ [extracellular] + histidine [cytosol] + 2 Na+ [cytosol]
   Genes: SLC38A3

713. MAR05585
   histidine [cytosol] + ornithine [extracellular] ⇌ histidine [extracellular] + ornithine [cytosol]
   Genes: SLC7A6 or SLC7A5
   Evidence: PMID 14770309, 14770310

714. MAR05586
   citrulline [cytosol] + histidine [extracellular] ⇌ citrulline [extracellular] + histidine [cytosol]
   Genes: SLC7A6 or SLC7A5
   Evidence: PMID 14770309, 14770310

715. MAR04849
   citrulline [cytosol] ⇌ citrulline [extracellular]
   Genes: SLC7A2
   Evidence: PMID 14770310, 11004451, 15465786, 16082501, 17466261, 7718542, 10049700, 10072483, 10391915, 10574970, 11311135, 11389679, 11557028, 11564694, 11742812, 11827462, 12117417, 12824232, 14574404, 7690540, 9751058, 9759917, 12883891, 16288981, 1904693, 4424190, 6432599, 9868191

716. MAR04995
   citrulline [extracellular] + H+ [extracellular] + ornithine [cytosol] → citrulline [cytosol] + H+ [cytosol] + ornithine [extracellular]
   Evidence: PMID 14770309, 14770310

717. MAR05581
   citrulline [cytosol] + lysine [extracellular] ⇌ citrulline [extracellular] + lysine [cytosol]
   Genes: SLC7A6 or SLC7A5
   Evidence: PMID 14770309, 14770310

718. MAR05971
   citrulline [extracellular] + glycine [cytosol] → citrulline [cytosol] + glycine [extracellular]
   Genes: SLC7A9 and SLC7A6 and SLC3A1
   Evidence: PMID 14770309, 14770310

719. MAR05831
   citrulline [cytosol] + glycine [extracellular] + Na+ [extracellular] → citrulline [extracellular] + glycine [cytosol] + Na+ [cytosol]
   Genes: SLC7A6
   Evidence: PMID 14770309, 14770310

720. MAR05973
   citrulline [extracellular] + glutamine [cytosol] → citrulline [cytosol] + glutamine [extracellular]
   Genes: SLC7A9 and SLC7A6 and SLC3A1
   Evidence: PMID 14770309, 14770310

721. MAR05841
   citrulline [cytosol] + glutamine [extracellular] + Na+ [extracellular] → citrulline [extracellular] + glutamine [cytosol] + Na+ [cytosol]
   Genes: SLC7A6
   Evidence: PMID 14770309, 14770310

722. MAR05974
   citrulline [extracellular] + serine [cytosol] → citrulline [cytosol] + serine [extracellular]
   Genes: SLC7A9 and SLC7A6 and SLC3A1
   Evidence: PMID 14770309, 14770310

723. MAR05846
   citrulline [cytosol] + Na+ [extracellular] + serine [extracellular] → citrulline [extracellular] + Na+ [cytosol] + serine [cytosol]
   Genes: SLC7A6
   Evidence: PMID 14770309, 14770310

724. MAR05975
   citrulline [extracellular] + methionine [cytosol] → citrulline [cytosol] + methionine [extracellular]
   Genes: SLC7A9 and SLC7A6 and SLC3A1
   Evidence: PMID 14770309, 14770310

725. MAR05851
   citrulline [cytosol] + methionine [extracellular] + Na+ [extracellular] → citrulline [extracellular] + methionine [cytosol] + Na+ [cytosol]
   Genes: SLC7A6
   Evidence: PMID 14770309, 14770310

726. MAR05976
   citrulline [extracellular] + tryptophan [cytosol] → citrulline [cytosol] + tryptophan [extracellular]
   Genes: SLC7A9 and SLC7A6 and SLC3A1
   Evidence: PMID 14770309, 14770310

727. MAR05856
   citrulline [cytosol] + Na+ [extracellular] + tryptophan [extracellular] → citrulline [extracellular] + Na+ [cytosol] + tryptophan [cytosol]
   Genes: SLC7A6
   Evidence: PMID 14770309, 14770310

728. MAR05977
   citrulline [extracellular] + phenylalanine [cytosol] → citrulline [cytosol] + phenylalanine [extracellular]
   Genes: SLC7A9 and SLC7A6 and SLC3A1
   Evidence: PMID 14770309, 14770310

729. MAR05861
   citrulline [cytosol] + Na+ [extracellular] + phenylalanine [extracellular] → citrulline [extracellular] + Na+ [cytosol] + phenylalanine [cytosol]
   Genes: SLC7A6
   Evidence: PMID 14770309, 14770310

730. MAR05978
   citrulline [extracellular] + tyrosine [cytosol] → citrulline [cytosol] + tyrosine [extracellular]
   Genes: SLC7A9 and SLC7A6 and SLC3A1
   Evidence: PMID 14770309, 14770310

731. MAR05866
   citrulline [cytosol] + Na+ [extracellular] + tyrosine [extracellular] → citrulline [extracellular] + Na+ [cytosol] + tyrosine [cytosol]
   Genes: SLC7A6
   Evidence: PMID 14770309, 14770310

732. MAR05979
   citrulline [extracellular] + cysteine [cytosol] → citrulline [cytosol] + cysteine [extracellular]
   Genes: SLC7A9 and SLC7A6 and SLC3A1
   Evidence: PMID 14770309, 14770310

733. MAR05871
   citrulline [cytosol] + cysteine [extracellular] + Na+ [extracellular] → citrulline [extracellular] + cysteine [cytosol] + Na+ [cytosol]
   Genes: SLC7A6
   Evidence: PMID 14770309, 14770310

734. MAR05980
   citrulline [extracellular] + leucine [cytosol] → citrulline [cytosol] + leucine [extracellular]
   Genes: SLC7A9 and SLC7A6 and SLC3A1
   Evidence: PMID 14770309, 14770310

735. MAR05876
   citrulline [cytosol] + leucine [extracellular] + Na+ [extracellular] → citrulline [extracellular] + leucine [cytosol] + Na+ [cytosol]
   Genes: SLC7A6
   Evidence: PMID 14770309, 14770310

736. MAR05981
   citrulline [extracellular] + proline [cytosol] → citrulline [cytosol] + proline [extracellular]
   Genes: SLC7A9 and SLC7A6 and SLC3A1
   Evidence: PMID 14770309, 14770310

737. MAR05881
   citrulline [cytosol] + Na+ [extracellular] + proline [extracellular] → citrulline [extracellular] + Na+ [cytosol] + proline [cytosol]
   Genes: SLC7A6
   Evidence: PMID 14770309, 14770310

738. MAR05982
   asparagine [cytosol] + citrulline [extracellular] → asparagine [extracellular] + citrulline [cytosol]
   Genes: SLC7A9 and SLC7A6 and SLC3A1
   Evidence: PMID 14770309, 14770310

739. MAR05088
   asparagine [extracellular] → asparagine [cytosol]
   Genes: SLC7A2 or SLC7A5 or SLC36A1 or SLC7A1 or SLC43A1 or SLC7A3 or SLC43A2
   Evidence: PMID 12930836, 16288981, 911815, 10049700, 10574970, 11389679, 11557028, 11564694, 12824232, 14574404

740. MAR05468
   asparagine [cytosol] + glycine [extracellular] ⇌ asparagine [extracellular] + glycine [cytosol]
   Genes: SLC7A5
   Evidence: PMID 14770309, 14770310

741. MAR05311
   asparagine [extracellular] + Na+ [extracellular] → asparagine [cytosol] + Na+ [cytosol]
   Genes: SLC6A15 or SLC38A1 or SLC38A2 or SLC38A4 or SLC6A14
   Evidence: PMID 12845534, 10823827, 11452978, 15632147

742. MAR05495
   asparagine [cytosol] + glutamine [extracellular] ⇌ asparagine [extracellular] + glutamine [cytosol]
   Genes: SLC7A5
   Evidence: PMID 14770309, 14770310

743. MAR05313
   asparagine [extracellular] + H+ [cytosol] + 2 Na+ [extracellular] → asparagine [cytosol] + H+ [extracellular] + 2 Na+ [cytosol]
   Genes: SLC38A5 or SLC38A3

744. MAR05507
   asparagine [cytosol] + serine [extracellular] ⇌ asparagine [extracellular] + serine [cytosol]
   Genes: SLC7A5
   Evidence: PMID 14770309, 14770310

745. MAR05518
   asparagine [cytosol] + methionine [extracellular] ⇌ asparagine [extracellular] + methionine [cytosol]
   Genes: SLC7A5
   Evidence: PMID 14770309, 14770310

746. MAR05528
   asparagine [cytosol] + tryptophan [extracellular] ⇌ asparagine [extracellular] + tryptophan [cytosol]
   Genes: SLC7A5 or ABCA1
   Evidence: PMID 14770309, 14770310

747. MAR05537
   asparagine [cytosol] + phenylalanine [extracellular] ⇌ asparagine [extracellular] + phenylalanine [cytosol]
   Genes: SLC7A5 or ABCA1
   Evidence: PMID 14770309, 14770310

748. MAR05545
   asparagine [cytosol] + tyrosine [extracellular] ⇌ asparagine [extracellular] + tyrosine [cytosol]
   Genes: SLC7A5
   Evidence: PMID 14770309, 14770310

749. MAR05552
   asparagine [cytosol] + cysteine [extracellular] ⇌ asparagine [extracellular] + cysteine [cytosol]
   Genes: SLC7A5
   Evidence: PMID 14770309, 14770310

750. MAR05558
   asparagine [cytosol] + leucine [extracellular] ⇌ asparagine [extracellular] + leucine [cytosol]
   Genes: SLC7A5
   Evidence: PMID 14770309, 14770310

751. MAR05563
   asparagine [cytosol] + proline [extracellular] ⇌ asparagine [extracellular] + proline [cytosol]
   Genes: SLC7A5
   Evidence: PMID 14770309, 14770310

752. MAR05568
   asparagine [cytosol] + valine [extracellular] ⇌ asparagine [extracellular] + valine [cytosol]
   Genes: SLC7A5
   Evidence: PMID 14770309, 14770310

753. MAR05569
   asparagine [cytosol] + threonine [extracellular] ⇌ asparagine [extracellular] + threonine [cytosol]
   Genes: SLC7A5
   Evidence: PMID 14770309, 14770310

754. MAR05570
   asparagine [cytosol] + homoserine [extracellular] ⇌ asparagine [extracellular] + homoserine [cytosol]
   Genes: SLC7A5
   Evidence: PMID 14770309, 14770310

755. MAR05571
   asparagine [cytosol] + isoleucine [extracellular] ⇌ asparagine [extracellular] + isoleucine [cytosol]
   Genes: SLC7A5
   Evidence: PMID 14770309, 14770310

756. MAR05752
   asparagine [extracellular] + glycine [cytosol] + Na+ [extracellular] → asparagine [cytosol] + glycine [extracellular] + Na+ [cytosol]
   Genes: SLC7A6
   Evidence: PMID 14770309, 14770310

757. MAR05597
   asparagine [cytosol] + glycine [extracellular] + Na+ [extracellular] → asparagine [extracellular] + glycine [cytosol] + Na+ [cytosol]
   Genes: SLC7A6 or SLC7A5
   Evidence: PMID 14770309, 14770310

758. MAR05754
   asparagine [extracellular] + glutamine [cytosol] + Na+ [extracellular] → asparagine [cytosol] + glutamine [extracellular] + Na+ [cytosol]
   Genes: SLC7A6 or SLC1A5
   Evidence: PMID 14770309, 14770310

759. MAR05627
   asparagine [cytosol] + glutamine [extracellular] + Na+ [extracellular] → asparagine [extracellular] + glutamine [cytosol] + Na+ [cytosol]
   Genes: SLC7A6 or SLC1A5
   Evidence: PMID 14770309, 14770310

760. MAR05755
   asparagine [extracellular] + Na+ [extracellular] + serine [cytosol] → asparagine [cytosol] + Na+ [cytosol] + serine [extracellular]
   Genes: SLC7A6 or SLC1A5
   Evidence: PMID 14770309, 14770310

761. MAR05642
   asparagine [cytosol] + Na+ [extracellular] + serine [extracellular] → asparagine [extracellular] + Na+ [cytosol] + serine [cytosol]
   Genes: SLC7A6 or SLC1A5
   Evidence: PMID 14770309, 14770310

762. MAR05756
   asparagine [extracellular] + methionine [cytosol] + Na+ [extracellular] → asparagine [cytosol] + methionine [extracellular] + Na+ [cytosol]
   Genes: SLC7A6
   Evidence: PMID 14770309, 14770310

763. MAR05657
   asparagine [cytosol] + methionine [extracellular] + Na+ [extracellular] → asparagine [extracellular] + methionine [cytosol] + Na+ [cytosol]
   Genes: SLC7A6 or SLC7A5
   Evidence: PMID 14770309, 14770310

764. MAR05757
   asparagine [extracellular] + Na+ [extracellular] + tryptophan [cytosol] → asparagine [cytosol] + Na+ [cytosol] + tryptophan [extracellular]
   Genes: SLC7A6
   Evidence: PMID 14770309, 14770310

765. MAR05672
   asparagine [cytosol] + Na+ [extracellular] + tryptophan [extracellular] → asparagine [extracellular] + Na+ [cytosol] + tryptophan [cytosol]
   Genes: SLC7A6 or SLC7A5
   Evidence: PMID 14770309, 14770310

766. MAR05758
   asparagine [extracellular] + Na+ [extracellular] + phenylalanine [cytosol] → asparagine [cytosol] + Na+ [cytosol] + phenylalanine [extracellular]
   Genes: SLC7A6
   Evidence: PMID 14770309, 14770310

767. MAR05687
   asparagine [cytosol] + Na+ [extracellular] + phenylalanine [extracellular] → asparagine [extracellular] + Na+ [cytosol] + phenylalanine [cytosol]
   Genes: SLC7A6
   Evidence: PMID 14770309, 14770310

768. MAR05759
   asparagine [extracellular] + Na+ [extracellular] + tyrosine [cytosol] → asparagine [cytosol] + Na+ [cytosol] + tyrosine [extracellular]
   Genes: SLC7A6
   Evidence: PMID 14770309, 14770310

769. MAR05702
   asparagine [cytosol] + Na+ [extracellular] + tyrosine [extracellular] → asparagine [extracellular] + Na+ [cytosol] + tyrosine [cytosol]
   Genes: SLC7A6
   Evidence: PMID 14770309, 14770310

770. MAR05760
   asparagine [extracellular] + cysteine [cytosol] + Na+ [extracellular] → asparagine [cytosol] + cysteine [extracellular] + Na+ [cytosol]
   Genes: SLC7A6 or SLC1A5
   Evidence: PMID 14770309, 14770310

771. MAR05717
   asparagine [cytosol] + cysteine [extracellular] + Na+ [extracellular] → asparagine [extracellular] + cysteine [cytosol] + Na+ [cytosol]
   Genes: SLC7A6 or SLC1A5 or SLC1A4
   Evidence: PMID 14770309, 14770310

772. MAR05761
   asparagine [extracellular] + leucine [cytosol] + Na+ [extracellular] → asparagine [cytosol] + leucine [extracellular] + Na+ [cytosol]
   Genes: SLC7A6
   Evidence: PMID 14770309, 14770310

773. MAR05732
   asparagine [cytosol] + leucine [extracellular] + Na+ [extracellular] → asparagine [extracellular] + leucine [cytosol] + Na+ [cytosol]
   Genes: SLC7A6
   Evidence: PMID 14770309, 14770310

774. MAR05762
   asparagine [extracellular] + Na+ [extracellular] + proline [cytosol] → asparagine [cytosol] + Na+ [cytosol] + proline [extracellular]
   Genes: SLC7A6
   Evidence: PMID 14770309, 14770310

775. MAR05747
   asparagine [cytosol] + Na+ [extracellular] + proline [extracellular] → asparagine [extracellular] + Na+ [cytosol] + proline [cytosol]
   Genes: SLC7A6
   Evidence: PMID 14770309, 14770310

776. MAR05763
   asparagine [extracellular] + Na+ [extracellular] + valine [cytosol] → asparagine [cytosol] + Na+ [cytosol] + valine [extracellular]
   Genes: SLC7A6
   Evidence: PMID 14770309, 14770310

777. MAR05778
   asparagine [cytosol] + Na+ [extracellular] + valine [extracellular] → asparagine [extracellular] + Na+ [cytosol] + valine [cytosol]
   Genes: SLC7A6
   Evidence: PMID 14770309, 14770310

778. MAR05764
   asparagine [extracellular] + Na+ [extracellular] + threonine [cytosol] → asparagine [cytosol] + Na+ [cytosol] + threonine [extracellular]
   Genes: SLC7A6 or SLC1A5
   Evidence: PMID 14770309, 14770310

779. MAR05793
   asparagine [cytosol] + Na+ [extracellular] + threonine [extracellular] → asparagine [extracellular] + Na+ [cytosol] + threonine [cytosol]
   Genes: SLC7A6 or SLC1A5
   Evidence: PMID 14770309, 14770310

780. MAR05765
   asparagine [extracellular] + homoserine [cytosol] + Na+ [extracellular] → asparagine [cytosol] + homoserine [extracellular] + Na+ [cytosol]
   Genes: SLC7A6
   Evidence: PMID 14770309, 14770310

781. MAR05808
   asparagine [cytosol] + homoserine [extracellular] + Na+ [extracellular] → asparagine [extracellular] + homoserine [cytosol] + Na+ [cytosol]
   Genes: SLC7A6
   Evidence: PMID 14770309, 14770310

782. MAR05766
   asparagine [extracellular] + isoleucine [cytosol] + Na+ [extracellular] → asparagine [cytosol] + isoleucine [extracellular] + Na+ [cytosol]
   Genes: SLC7A6
   Evidence: PMID 14770309, 14770310

783. MAR05823
   asparagine [cytosol] + isoleucine [extracellular] + Na+ [extracellular] → asparagine [extracellular] + isoleucine [cytosol] + Na+ [cytosol]
   Genes: SLC7A6
   Evidence: PMID 14770309, 14770310

784. MAR05882
   asparagine [extracellular] + lysine [cytosol] + Na+ [extracellular] → asparagine [cytosol] + lysine [extracellular] + Na+ [cytosol]
   Genes: SLC7A6
   Evidence: PMID 14770309, 14770310

785. MAR05918
   asparagine [cytosol] + lysine [extracellular] → asparagine [extracellular] + lysine [cytosol]
   Genes: SLC7A9 and SLC7A6 and SLC3A1
   Evidence: PMID 14770309, 14770310

786. MAR05884
   asparagine [extracellular] + Na+ [extracellular] + ornithine [cytosol] → asparagine [cytosol] + Na+ [cytosol] + ornithine [extracellular]
   Genes: SLC7A6
   Evidence: PMID 14770309, 14770310

787. MAR05950
   asparagine [cytosol] + ornithine [extracellular] → asparagine [extracellular] + ornithine [cytosol]
   Genes: SLC7A9 and SLC7A6 and SLC3A1
   Evidence: PMID 14770309, 14770310

788. MAR05885
   asparagine [extracellular] + histidine [cytosol] + Na+ [extracellular] → asparagine [cytosol] + histidine [extracellular] + Na+ [cytosol]
   Genes: SLC7A6
   Evidence: PMID 14770309, 14770310

789. MAR05966
   asparagine [cytosol] + histidine [extracellular] → asparagine [extracellular] + histidine [cytosol]
   Genes: SLC7A9 and SLC7A6 and SLC3A1
   Evidence: PMID 14770309, 14770310

790. MAR05886
   asparagine [extracellular] + citrulline [cytosol] + Na+ [extracellular] → asparagine [cytosol] + citrulline [extracellular] + Na+ [cytosol]
   Genes: SLC7A6
   Evidence: PMID 14770309, 14770310

791. MAR05096
   asparagine [cytosol] → asparagine [mitochondria]
   Evidence: PMID 11452978

792. MAR05983
   citrulline [extracellular] + valine [cytosol] → citrulline [cytosol] + valine [extracellular]
   Genes: SLC7A9 and SLC7A6 and SLC3A1
   Evidence: PMID 14770309, 14770310

793. MAR05891
   citrulline [cytosol] + Na+ [extracellular] + valine [extracellular] → citrulline [extracellular] + Na+ [cytosol] + valine [cytosol]
   Genes: SLC7A6
   Evidence: PMID 14770309, 14770310

794. MAR05984
   citrulline [extracellular] + threonine [cytosol] → citrulline [cytosol] + threonine [extracellular]
   Genes: SLC7A9 and SLC7A6 and SLC3A1
   Evidence: PMID 14770309, 14770310

795. MAR05896
   citrulline [cytosol] + Na+ [extracellular] + threonine [extracellular] → citrulline [extracellular] + Na+ [cytosol] + threonine [cytosol]
   Genes: SLC7A6
   Evidence: PMID 14770309, 14770310

796. MAR05985
   citrulline [extracellular] + homoserine [cytosol] → citrulline [cytosol] + homoserine [extracellular]
   Genes: SLC7A9 and SLC7A6 and SLC3A1
   Evidence: PMID 14770309, 14770310

797. MAR05901
   citrulline [cytosol] + homoserine [extracellular] + Na+ [extracellular] → citrulline [extracellular] + homoserine [cytosol] + Na+ [cytosol]
   Genes: SLC7A6
   Evidence: PMID 14770309, 14770310

798. MAR05986
   citrulline [extracellular] + isoleucine [cytosol] → citrulline [cytosol] + isoleucine [extracellular]
   Genes: SLC7A9 and SLC7A6 and SLC3A1
   Evidence: PMID 14770309, 14770310

799. MAR05906
   citrulline [cytosol] + isoleucine [extracellular] + Na+ [extracellular] → citrulline [extracellular] + isoleucine [cytosol] + Na+ [cytosol]
   Genes: SLC7A6
   Evidence: PMID 14770309, 14770310

800. Amino Acid-Polyamine-Organocation (Apc) Tcdb:2.A.3.8.15 (MAR02226)
   citrulline [cytosol] + ornithine [extracellular] ⇌ citrulline [extracellular] + ornithine [cytosol]
   Genes: SLC7A9
   Evidence: PMID 14770309, 14770310

801. MAR05579
   lysine [cytosol] + ornithine [extracellular] ⇌ lysine [extracellular] + ornithine [cytosol]
   Genes: SLC7A6 or SLC7A5
   Evidence: PMID 14770309, 14770310

802. MAR05071
   lysine [extracellular] → lysine [cytosol]
   Genes: SLC7A2 or SLC38A4 or SLC7A1 or SLC7A3
   Evidence: PMID 17466261, 7718542, 10049700, 10072483, 10391915, 10574970, 11004451, 11311135, 11389679, 11557028, 11564694, 11742812, 11827462, 12117417, 12824232, 14574404, 14770310, 7690540, 9751058, 9759917, 12883891, 16288981, 1904693, 4424190, 6432599, 9868191, 15465786, 16082501

803. MAR05827
   glycine [extracellular] + lysine [cytosol] + Na+ [extracellular] → glycine [cytosol] + lysine [extracellular] + Na+ [cytosol]
   Genes: SLC7A6
   Evidence: PMID 14770309, 14770310

804. MAR05459
   glutamine [cytosol] + glycine [extracellular] ⇌ glutamine [extracellular] + glycine [cytosol]
   Genes: SLC7A5
   Evidence: PMID 14770309, 14770310

805. MAR05078
   glutamine [cytosol] ⇌ glutamine [extracellular]
   Genes: SLC7A2 or SLC7A5 or SLC36A1 or SLC7A1 or SLC43A1 or SLC7A3 or SLC43A2
   Evidence: PMID 12930836, 16288981, 911815, 10049700, 10574970, 11389679, 11557028, 11564694, 12824232, 14574404

806. MAR05308
   glutamine [extracellular] + Na+ [extracellular] → glutamine [cytosol] + Na+ [cytosol]
   Genes: SLC6A15 or SLC1A5 or SLC38A1 or SLC38A2 or SLC38A4 or SLC6A19 or SLC6A14
   Evidence: PMID 12845534, 10823827, 11452978, 15632147

807. MAR05487
   glutamine [cytosol] + serine [extracellular] ⇌ glutamine [extracellular] + serine [cytosol]
   Genes: SLC7A5 or SLC7A10 or SLC3A2
   Evidence: PMID 14770309, 14770310

808. MAR05310
   glutamine [extracellular] + H+ [cytosol] + 2 Na+ [extracellular] → glutamine [cytosol] + H+ [extracellular] + 2 Na+ [cytosol]
   Genes: SLC38A5 or SLC38A3

809. MAR05488
   glutamine [cytosol] + methionine [extracellular] ⇌ glutamine [extracellular] + methionine [cytosol]
   Genes: SLC7A5
   Evidence: PMID 14770309, 14770310

810. MAR05489
   glutamine [cytosol] + tryptophan [extracellular] ⇌ glutamine [extracellular] + tryptophan [cytosol]
   Genes: SLC7A5
   Evidence: PMID 14770309, 14770310

811. MAR05490
   glutamine [cytosol] + phenylalanine [extracellular] ⇌ glutamine [extracellular] + phenylalanine [cytosol]
   Genes: SLC7A5
   Evidence: PMID 14770309, 14770310

812. MAR05491
   glutamine [cytosol] + tyrosine [extracellular] ⇌ glutamine [extracellular] + tyrosine [cytosol]
   Genes: SLC7A5
   Evidence: PMID 14770309, 14770310

813. MAR05492
   cysteine [cytosol] + glutamine [extracellular] ⇌ cysteine [extracellular] + glutamine [cytosol]
   Genes: (SLC7A10 and SLC3A2) or (SLC7A5 and SLC3A2)
   Evidence: PMID 14770309, 14770310

814. MAR05084
   cysteine [extracellular] → cysteine [cytosol]
   Genes: SLC7A2 or SLC7A5 or SLC36A1 or SLC7A10 or SLC7A1 or SLC43A1 or SLC7A3 or SLC43A2
   Evidence: PMID 12930836, 16288981, 911815, 10049700, 10574970, 11389679, 11557028, 11564694, 12824232, 14574404

815. MAR05465
   cysteine [cytosol] + glycine [extracellular] ⇌ cysteine [extracellular] + glycine [cytosol]
   Genes: SLC7A5
   Evidence: PMID 14770309, 14770310

816. MAR05504
   cysteine [cytosol] + serine [extracellular] ⇌ cysteine [extracellular] + serine [cytosol]
   Genes: SLC7A5
   Evidence: PMID 14770309, 14770310

817. MAR05515
   cysteine [cytosol] + methionine [extracellular] ⇌ cysteine [extracellular] + methionine [cytosol]
   Genes: SLC7A5
   Evidence: PMID 14770309, 14770310

818. MAR05525
   cysteine [cytosol] + tryptophan [extracellular] ⇌ cysteine [extracellular] + tryptophan [cytosol]
   Genes: SLC7A5
   Evidence: PMID 14770309, 14770310

819. MAR05534
   cysteine [cytosol] + phenylalanine [extracellular] ⇌ cysteine [extracellular] + phenylalanine [cytosol]
   Genes: SLC7A5 or ABCA1
   Evidence: PMID 14770309, 14770310

820. MAR05542
   cysteine [cytosol] + tyrosine [extracellular] ⇌ cysteine [extracellular] + tyrosine [cytosol]
   Genes: SLC7A5
   Evidence: PMID 14770309, 14770310

821. MAR05550
   cysteine [extracellular] + leucine [cytosol] → cysteine [cytosol] + leucine [extracellular]
   Genes: SLC7A9 and SLC3A1
   Evidence: PMID 14770309, 14770310

822. MAR05551
   cysteine [cytosol] + proline [extracellular] ⇌ cysteine [extracellular] + proline [cytosol]
   Genes: SLC7A5
   Evidence: PMID 14770309, 14770310

823. MAR05553
   cysteine [cytosol] + valine [extracellular] ⇌ cysteine [extracellular] + valine [cytosol]
   Genes: SLC7A5
   Evidence: PMID 14770309, 14770310

824. MAR05554
   cysteine [cytosol] + threonine [extracellular] ⇌ cysteine [extracellular] + threonine [cytosol]
   Genes: SLC7A5
   Evidence: PMID 14770309, 14770310

825. MAR05555
   cysteine [cytosol] + homoserine [extracellular] ⇌ cysteine [extracellular] + homoserine [cytosol]
   Genes: SLC7A5
   Evidence: PMID 14770309, 14770310

826. MAR05556
   cysteine [cytosol] + isoleucine [extracellular] ⇌ cysteine [extracellular] + isoleucine [cytosol]
   Genes: SLC7A5
   Evidence: PMID 14770309, 14770310

827. MAR05707
   cysteine [extracellular] + glycine [cytosol] + Na+ [extracellular] → cysteine [cytosol] + glycine [extracellular] + Na+ [cytosol]
   Genes: SLC7A6
   Evidence: PMID 14770309, 14770310

828. MAR05594
   cysteine [cytosol] + glycine [extracellular] + Na+ [extracellular] → cysteine [extracellular] + glycine [cytosol] + Na+ [cytosol]
   Genes: SLC7A6 or SLC7A5
   Evidence: PMID 14770309, 14770310

829. MAR05709
   cysteine [extracellular] + glutamine [cytosol] + Na+ [extracellular] → cysteine [cytosol] + glutamine [extracellular] + Na+ [cytosol]
   Genes: SLC7A6 or SLC1A5 or SLC1A4
   Evidence: PMID 14770309, 14770310

830. MAR05624
   cysteine [cytosol] + glutamine [extracellular] + Na+ [extracellular] → cysteine [extracellular] + glutamine [cytosol] + Na+ [cytosol]
   Genes: SLC7A6 or SLC1A5
   Evidence: PMID 14770309, 14770310

831. MAR05710
   cysteine [extracellular] + Na+ [extracellular] + serine [cytosol] → cysteine [cytosol] + Na+ [cytosol] + serine [extracellular]
   Genes: SLC7A6 or SLC1A5 or SLC1A4
   Evidence: PMID 14770309, 14770310

832. MAR05639
   cysteine [cytosol] + Na+ [extracellular] + serine [extracellular] → cysteine [extracellular] + Na+ [cytosol] + serine [cytosol]
   Genes: SLC7A6 or SLC1A5 or SLC1A4
   Evidence: PMID 14770309, 14770310

833. MAR05711
   cysteine [extracellular] + methionine [cytosol] + Na+ [extracellular] → cysteine [cytosol] + methionine [extracellular] + Na+ [cytosol]
   Genes: SLC7A6
   Evidence: PMID 14770309, 14770310

834. MAR05654
   cysteine [cytosol] + methionine [extracellular] + Na+ [extracellular] → cysteine [extracellular] + methionine [cytosol] + Na+ [cytosol]
   Genes: SLC7A6 or SLC7A5
   Evidence: PMID 14770309, 14770310

835. MAR05712
   cysteine [extracellular] + Na+ [extracellular] + tryptophan [cytosol] → cysteine [cytosol] + Na+ [cytosol] + tryptophan [extracellular]
   Genes: SLC7A6
   Evidence: PMID 14770309, 14770310

836. MAR05669
   cysteine [cytosol] + Na+ [extracellular] + tryptophan [extracellular] → cysteine [extracellular] + Na+ [cytosol] + tryptophan [cytosol]
   Genes: SLC7A6 or SLC7A5
   Evidence: PMID 14770309, 14770310

837. MAR05713
   cysteine [extracellular] + Na+ [extracellular] + phenylalanine [cytosol] → cysteine [cytosol] + Na+ [cytosol] + phenylalanine [extracellular]
   Genes: SLC7A6
   Evidence: PMID 14770309, 14770310

838. MAR05684
   cysteine [cytosol] + Na+ [extracellular] + phenylalanine [extracellular] → cysteine [extracellular] + Na+ [cytosol] + phenylalanine [cytosol]
   Genes: SLC7A6
   Evidence: PMID 14770309, 14770310

839. MAR05714
   cysteine [extracellular] + Na+ [extracellular] + tyrosine [cytosol] → cysteine [cytosol] + Na+ [cytosol] + tyrosine [extracellular]
   Genes: SLC7A6
   Evidence: PMID 14770309, 14770310

840. MAR05699
   cysteine [cytosol] + Na+ [extracellular] + tyrosine [extracellular] → cysteine [extracellular] + Na+ [cytosol] + tyrosine [cytosol]
   Genes: SLC7A6
   Evidence: PMID 14770309, 14770310

841. MAR05715
   cysteine [extracellular] + leucine [cytosol] + Na+ [extracellular] → cysteine [cytosol] + leucine [extracellular] + Na+ [cytosol]
   Genes: SLC7A6
   Evidence: PMID 14770309, 14770310

842. MAR05730
   cysteine [cytosol] + leucine [extracellular] + Na+ [extracellular] → cysteine [extracellular] + leucine [cytosol] + Na+ [cytosol]
   Genes: SLC7A6
   Evidence: PMID 14770309, 14770310

843. MAR05716
   cysteine [extracellular] + Na+ [extracellular] + proline [cytosol] → cysteine [cytosol] + Na+ [cytosol] + proline [extracellular]
   Genes: SLC7A6
   Evidence: PMID 14770309, 14770310

844. MAR05745
   cysteine [cytosol] + Na+ [extracellular] + proline [extracellular] → cysteine [extracellular] + Na+ [cytosol] + proline [cytosol]
   Genes: SLC7A6
   Evidence: PMID 14770309, 14770310

845. MAR05718
   cysteine [extracellular] + Na+ [extracellular] + valine [cytosol] → cysteine [cytosol] + Na+ [cytosol] + valine [extracellular]
   Genes: SLC7A6
   Evidence: PMID 14770309, 14770310

846. MAR05775
   cysteine [cytosol] + Na+ [extracellular] + valine [extracellular] → cysteine [extracellular] + Na+ [cytosol] + valine [cytosol]
   Genes: SLC7A6
   Evidence: PMID 14770309, 14770310

847. MAR05719
   cysteine [extracellular] + Na+ [extracellular] + threonine [cytosol] → cysteine [cytosol] + Na+ [cytosol] + threonine [extracellular]
   Genes: SLC7A6 or SLC1A5 or SLC1A4 or SLC7A11
   Evidence: PMID 14770309, 14770310

848. MAR05790
   cysteine [cytosol] + Na+ [extracellular] + threonine [extracellular] → cysteine [extracellular] + Na+ [cytosol] + threonine [cytosol]
   Genes: SLC7A6 or SLC1A5 or SLC1A4
   Evidence: PMID 14770309, 14770310

849. MAR05720
   cysteine [extracellular] + homoserine [cytosol] + Na+ [extracellular] → cysteine [cytosol] + homoserine [extracellular] + Na+ [cytosol]
   Genes: SLC7A6
   Evidence: PMID 14770309, 14770310

850. MAR05805
   cysteine [cytosol] + homoserine [extracellular] + Na+ [extracellular] → cysteine [extracellular] + homoserine [cytosol] + Na+ [cytosol]
   Genes: SLC7A6
   Evidence: PMID 14770309, 14770310

851. MAR05721
   cysteine [extracellular] + isoleucine [cytosol] + Na+ [extracellular] → cysteine [cytosol] + isoleucine [extracellular] + Na+ [cytosol]
   Genes: SLC7A6
   Evidence: PMID 14770309, 14770310

852. MAR05820
   cysteine [cytosol] + isoleucine [extracellular] + Na+ [extracellular] → cysteine [extracellular] + isoleucine [cytosol] + Na+ [cytosol]
   Genes: SLC7A6
   Evidence: PMID 14770309, 14770310

853. MAR05867
   cysteine [extracellular] + lysine [cytosol] + Na+ [extracellular] → cysteine [cytosol] + lysine [extracellular] + Na+ [cytosol]
   Genes: SLC7A6
   Evidence: PMID 14770309, 14770310

854. MAR05915
   cysteine [cytosol] + lysine [extracellular] → cysteine [extracellular] + lysine [cytosol]
   Genes: SLC7A9 and SLC7A6 and SLC3A1
   Evidence: PMID 14770309, 14770310

855. MAR05869
   cysteine [extracellular] + Na+ [extracellular] + ornithine [cytosol] → cysteine [cytosol] + Na+ [cytosol] + ornithine [extracellular]
   Genes: SLC7A6
   Evidence: PMID 14770309, 14770310

856. MAR05947
   cysteine [cytosol] + ornithine [extracellular] → cysteine [extracellular] + ornithine [cytosol]
   Genes: SLC7A9 and SLC7A6 and SLC3A1
   Evidence: PMID 14770309, 14770310

857. MAR05870
   cysteine [extracellular] + histidine [cytosol] + Na+ [extracellular] → cysteine [cytosol] + histidine [extracellular] + Na+ [cytosol]
   Genes: SLC7A6
   Evidence: PMID 14770309, 14770310

858. MAR05963
   cysteine [cytosol] + histidine [extracellular] → cysteine [extracellular] + histidine [cytosol]
   Genes: SLC7A9 and SLC7A6 and SLC3A1
   Evidence: PMID 14770309, 14770310

859. MAR06377
   cysteine [extracellular] + Na+ [extracellular] → cysteine [cytosol] + Na+ [cytosol]
   Genes: SLC6A15 or SLC1A5 or SLC1A4 or SLC38A4 or SLC6A19 or SLC6A14
   Evidence: PMID 12845534, 10823827, 11452978, 15632147

860. MAR05121
   cysteine [cytosol] → cysteine [mitochondria]
   Evidence: PMID 911815, 12930836, 16288981

861. Transport of L-Cysteine with Symport of Sodium And Antiport of Proton by Snat5 Transporter (MAR06887)
   cysteine [extracellular] + H+ [cytosol] + Na+ [extracellular] ⇌ cysteine [cytosol] + H+ [extracellular] + Na+ [cytosol]
   Genes: SLC38A5
   Evidence: PMID 12845534, 4652039, 18195088

862. MAR09599
   chloride [extracellular] + cysteine [extracellular] + 2 Na+ [extracellular] → chloride [cytosol] + cysteine [cytosol] + 2 Na+ [cytosol]
   Genes: SLC6A9 or SLC6A14

863. MAR05830
   glycine [extracellular] + histidine [cytosol] + Na+ [extracellular] → glycine [cytosol] + histidine [extracellular] + Na+ [cytosol]
   Genes: SLC7A6
   Evidence: PMID 14770309, 14770310

864. MAR05460
   glycine [cytosol] + serine [extracellular] ⇌ glycine [extracellular] + serine [cytosol]
   Genes: SLC7A5 or SLC7A10 or SLC3A2
   Evidence: PMID 14770309, 14770310

865. MAR05076
   glycine [extracellular] → glycine [cytosol]
   Genes: SLC7A2 or SLC7A5 or SLC36A1 or SLC7A10 or SLC7A1 or SLC43A1 or SLC7A3 or SLC43A2
   Evidence: PMID 12930836, 16288981, 911815, 10049700, 10574970, 11389679, 11557028, 11564694, 12824232, 14574404

866. MAR05461
   glycine [cytosol] + methionine [extracellular] ⇌ glycine [extracellular] + methionine [cytosol]
   Genes: SLC7A5
   Evidence: PMID 14770309, 14770310

867. MAR05320
   glycine [extracellular] + Na+ [extracellular] → glycine [cytosol] + Na+ [cytosol]
   Genes: SLC38A1 or SLC38A2 or SLC38A4 or SLC6A19 or SLC6A14
   Evidence: PMID 12845534, 10823827, 11452978, 15632147

868. MAR05462
   glycine [cytosol] + tryptophan [extracellular] ⇌ glycine [extracellular] + tryptophan [cytosol]
   Genes: SLC7A5
   Evidence: PMID 14770309, 14770310

869. MAR05463
   glycine [cytosol] + phenylalanine [extracellular] ⇌ glycine [extracellular] + phenylalanine [cytosol]
   Genes: SLC7A5
   Evidence: PMID 14770309, 14770310

870. MAR05464
   glycine [cytosol] + tyrosine [extracellular] ⇌ glycine [extracellular] + tyrosine [cytosol]
   Genes: SLC7A5
   Evidence: PMID 14770309, 14770310

871. MAR05466
   glycine [cytosol] + leucine [extracellular] ⇌ glycine [extracellular] + leucine [cytosol]
   Genes: SLC7A5
   Evidence: PMID 14770309, 14770310

872. MAR05467
   glycine [cytosol] + proline [extracellular] ⇌ glycine [extracellular] + proline [cytosol]
   Genes: SLC7A5
   Evidence: PMID 14770309, 14770310

873. MAR05469
   glycine [cytosol] + valine [extracellular] ⇌ glycine [extracellular] + valine [cytosol]
   Genes: SLC7A5
   Evidence: PMID 14770309, 14770310

874. MAR05470
   glycine [cytosol] + threonine [extracellular] ⇌ glycine [extracellular] + threonine [cytosol]
   Genes: SLC7A5 or SLC7A10 or SLC3A2
   Evidence: PMID 14770309, 14770310

875. MAR05471
   glycine [cytosol] + homoserine [extracellular] ⇌ glycine [extracellular] + homoserine [cytosol]
   Genes: SLC7A5
   Evidence: PMID 14770309, 14770310

876. MAR05472
   glycine [cytosol] + isoleucine [extracellular] ⇌ glycine [extracellular] + isoleucine [cytosol]
   Genes: SLC7A5
   Evidence: PMID 14770309, 14770310

877. MAR05588
   glutamine [cytosol] + glycine [extracellular] + Na+ [extracellular] → glutamine [extracellular] + glycine [cytosol] + Na+ [cytosol]
   Genes: SLC7A6 or SLC7A5
   Evidence: PMID 14770309, 14770310

878. MAR05493
   glutamine [cytosol] + leucine [extracellular] ⇌ glutamine [extracellular] + leucine [cytosol]
   Genes: SLC7A5
   Evidence: PMID 14770309, 14770310

879. MAR05494
   glutamine [cytosol] + proline [extracellular] ⇌ glutamine [extracellular] + proline [cytosol]
   Genes: SLC7A5
   Evidence: PMID 14770309, 14770310

880. MAR05496
   glutamine [cytosol] + valine [extracellular] ⇌ glutamine [extracellular] + valine [cytosol]
   Genes: SLC7A5
   Evidence: PMID 14770309, 14770310

881. MAR05497
   glutamine [cytosol] + threonine [extracellular] ⇌ glutamine [extracellular] + threonine [cytosol]
   Genes: SLC7A5 or SLC7A10 or SLC3A2
   Evidence: PMID 14770309, 14770310

882. MAR05498
   glutamine [cytosol] + homoserine [extracellular] ⇌ glutamine [extracellular] + homoserine [cytosol]
   Genes: SLC7A5
   Evidence: PMID 14770309, 14770310

883. MAR05499
   glutamine [cytosol] + isoleucine [extracellular] ⇌ glutamine [extracellular] + isoleucine [cytosol]
   Genes: SLC7A5
   Evidence: PMID 14770309, 14770310

884. MAR05617
   glutamine [extracellular] + glycine [cytosol] + Na+ [extracellular] → glutamine [cytosol] + glycine [extracellular] + Na+ [cytosol]
   Genes: SLC7A6 or SLC7A5
   Evidence: PMID 14770309, 14770310